bg11-EX_photon_e:478.046-control_6h_30Context_Model (extrevaro/e-merlin): Methionine Metabolism
Organism: an organism or community that the file does not name
5 reactions and 3 genes.
The model file names no subsystems; reactions are grouped by the subsystem or pathway that their identifiers have in BiGG, VMH, KEGG or MetaCyc, so a group may be only a fragment of its pathway.

1. Adenosylhomocysteinase, EC 3.3.1.1
   H2O + S-Adenosyl-L-homocysteine => Adenosine + L-Homocysteine  (cytosol)
   Genes: SGL_RS09665

2. Methionine synthase, EC 2.1.1.13
   L-Homocysteine + 5-Methyltetrahydrofolate => H+ + L-Methionine + 5,6,7,8-Tetrahydrofolate  (cytosol)
   Genes: SGL_RS14710

3. Methionine adenosyltransferase, EC 2.5.1.6
   H2O + ATP C10H12N5O13P3 + L-Methionine => Diphosphate + Phosphate + S-Adenosyl-L-methionine  (cytosol)
   Genes: SGL_RS03470

4. Homoserine O trans acetylase, EC 2.3.1.31
   Acetyl-CoA + L-Homoserine => CoA + O Acetyl L homoserine C6H11NO4  (cytosol)

5. O acetylhomoserine  thiol  lyase, EC 2.5.1.49
   Hydrogen sulfide + O Acetyl L homoserine C6H11NO4 => H+ + Acetate + L-Homocysteine  (cytosol)